Transport, extracellular in Clostridium difficile NAP08 (part 1 of 2)
Subsystem of AGORA2 Clostridium difficile NAP08, a genome-scale metabolic model of Clostridium difficile NAP08, version 2.01. It holds 199 reactions and 201 genes.

1. 2-Demethylmenaquinone 8 uptake via ABC transporter
   2-Demethylmenaquinone 8 [extracellular space] + ATP [cytosol] + H2O [cytosol] → 2-Demethylmenaquinone 8 [cytosol] + ADP [cytosol] + H+ [cytosol] + phosphate [cytosol]

2. 2-methylbutyrate transport via proton symport
   2-methylbutyrate [extracellular space] + H+ [extracellular space] ⇌ 2-methylbutyrate [cytosol] + H+ [cytosol]

3. (3,4-dihydroxyphenyl)acetate transport in via proton symport reversible
   (3,4-dihydroxyphenyl)acetate [extracellular space] + H+ [extracellular space] ⇌ (3,4-dihydroxyphenyl)acetate [cytosol] + H+ [cytosol]

4. trans-4-hydroxy-L-proline transport
   trans-4-hydroxy-L-proline [extracellular space] + H+ [extracellular space] ⇌ trans-4-hydroxy-L-proline [cytosol] + H+ [cytosol]

5. 4-methylcatechol transport via proton symport
   4-Methylcatechol [extracellular space] + H+ [extracellular space] ⇌ 4-Methylcatechol [cytosol] + H+ [cytosol]

6. 5-Aminopentanoate transport via proton symport
   5-Aminopentanoate [extracellular space] + H+ [extracellular space] ⇌ 5-Aminopentanoate [cytosol] + H+ [cytosol]

7. 5-Aminosalicylic Acid (Mesalamine) transport via proton symport
   5-Aminosalicylic Acid (Mesalamine) [extracellular space] + H+ [extracellular space] ⇌ 5-Aminosalicylic Acid (Mesalamine) [cytosol] + H+ [cytosol]

8. Transport of 4-Aminobutyrate  via Proton Symport, Reversible
   4-Aminobutanoate [extracellular space] + H+ [extracellular space] ⇌ 4-Aminobutanoate [cytosol] + H+ [cytosol]
   MetaNetX MNXR94994

9. 4-Aminobenzoyl-Beta-Alanine transport via proton symport
   4-Aminobenzoyl-Beta-Alanine [extracellular space] + H+ [extracellular space] ⇌ 4-Aminobenzoyl-Beta-Alanine [cytosol] + H+ [cytosol]

10. Acetaldehyde Reversible Transport
   Acetaldehyde [extracellular space] ⇌ Acetaldehyde [cytosol]
   MetaNetX MNXR95212

11. N-Acetyl-D-glucosamine transport via PEP:Pyr PTS, EC 2.7.1.69
   N-acetyl-D-glucosamine [extracellular space] + Phosphoenolpyruvate [cytosol] → N-acetyl-D-glucosamine 6-phosphate(2-) [cytosol] + Pyruvate [cytosol]
   Genes: (525259.3.peg.1160 and 525259.3.peg.1425) or (525259.3.peg.1425 and 525259.3.peg.1706)
   MetaNetX MNXR81468

12. Transport of Pyruvate Reversible via Proton Symport
   H+ [extracellular space] + Pyruvate [extracellular space] ⇌ H+ [cytosol] + Pyruvate [cytosol]

13. acetate transporter
   Acetate [extracellular space] ⇌ Acetate [cytosol]

14. Allodeoxycholate exporter
   Allodeoxycholic acid [cytosol] + H+ [cytosol] ⇌ Allodeoxycholic acid [extracellular space] + H+ [extracellular space]
   Genes: 525259.3.1503.peg

15. adenine transport in via proton symport
   Adenine [extracellular space] + H+ [extracellular space] → Adenine [cytosol] + H+ [cytosol]

16. Adenosylcobalamin transport via ABC system
   Adenosylcobalamin [extracellular space] + ATP [cytosol] + H2O [cytosol] → Adenosylcobalamin [cytosol] + ADP [cytosol] + H+ [cytosol] + phosphate [cytosol]
   Genes: 525259.3.1241_55.peg or 525259.3.1242_56.peg or 525259.3.1243_54.peg or 525259.3.628_56.peg
   MetaNetX MNXR79875

17. L-alanyl-L-aspartate transport via ABC system
   L-alanyl-L-aspartate [extracellular space] + ATP [cytosol] + H2O [cytosol] → ADP [cytosol] + L-alanyl-L-aspartate [cytosol] + H+ [cytosol] + phosphate [cytosol]
   Genes: (525259.3.peg.1884 and 525259.3.peg.1885 and 525259.3.peg.1886 and 525259.3.peg.1887) or (525259.3.peg.657 and 525259.3.peg.659 and 525259.3.peg.660 and 525259.3.peg.661)
   MetaNetX MNXR66728

18. L-alanyl-L-glutamine transport via ABC system
   L-alanyl-L-glutamine [extracellular space] + ATP [cytosol] + H2O [cytosol] → ADP [cytosol] + L-alanyl-L-glutamine [cytosol] + H+ [cytosol] + phosphate [cytosol]
   Genes: (525259.3.peg.1884 and 525259.3.peg.1885 and 525259.3.peg.1886 and 525259.3.peg.1887) or (525259.3.peg.657 and 525259.3.peg.659 and 525259.3.peg.660 and 525259.3.peg.661)
   MetaNetX MNXR66733

19. L-alanyl-L-glutamate transport via ABC system
   L-alanyl-L-glutamate [extracellular space] + ATP [cytosol] + H2O [cytosol] → ADP [cytosol] + L-alanyl-L-glutamate [cytosol] + H+ [cytosol] + phosphate [cytosol]
   Genes: (525259.3.peg.1884 and 525259.3.peg.1885 and 525259.3.peg.1886 and 525259.3.peg.1887) or (525259.3.peg.657 and 525259.3.peg.659 and 525259.3.peg.660 and 525259.3.peg.661)
   MetaNetX MNXR27782

20. L-alanylglycine transport via ABC system
   L-alanylglycine [extracellular space] + ATP [cytosol] + H2O [cytosol] → ADP [cytosol] + L-alanylglycine [cytosol] + H+ [cytosol] + phosphate [cytosol]
   Genes: (525259.3.peg.1884 and 525259.3.peg.1885 and 525259.3.peg.1886 and 525259.3.peg.1887) or (525259.3.peg.657 and 525259.3.peg.659 and 525259.3.peg.660 and 525259.3.peg.661)
   MetaNetX MNXR66734

21. L-alanyl-L-histidine transport via ABC system
   L-alanyl-L-histidine [extracellular space] + ATP [cytosol] + H2O [cytosol] → ADP [cytosol] + L-alanyl-L-histidine [cytosol] + H+ [cytosol] + phosphate [cytosol]
   Genes: (525259.3.peg.1884 and 525259.3.peg.1885 and 525259.3.peg.1886 and 525259.3.peg.1887) or (525259.3.peg.657 and 525259.3.peg.659 and 525259.3.peg.660 and 525259.3.peg.661)
   MetaNetX MNXR66735

22. L-alanyl-L-leucine transport via ABC system
   L-alanyl-L-leucine [extracellular space] + ATP [cytosol] + H2O [cytosol] → ADP [cytosol] + L-alanyl-L-leucine [cytosol] + H+ [cytosol] + phosphate [cytosol]
   Genes: (525259.3.peg.1884 and 525259.3.peg.1885 and 525259.3.peg.1886 and 525259.3.peg.1887) or (525259.3.peg.657 and 525259.3.peg.659 and 525259.3.peg.660 and 525259.3.peg.661)
   MetaNetX MNXR66736

23. L-alanyl-L-threonine transport via ABC system
   L-alanyl-L-threonine [extracellular space] + ATP [cytosol] + H2O [cytosol] → ADP [cytosol] + L-alanyl-L-threonine [cytosol] + H+ [cytosol] + phosphate [cytosol]
   Genes: (525259.3.peg.1884 and 525259.3.peg.1885 and 525259.3.peg.1886 and 525259.3.peg.1887) or (525259.3.peg.657 and 525259.3.peg.659 and 525259.3.peg.660 and 525259.3.peg.661)
   MetaNetX MNXR79909

24. L-Alanine Reversible Transport via Proton Symport
   L-alanine [extracellular space] + H+ [extracellular space] ⇌ L-alanine [cytosol] + H+ [cytosol]
   Genes: 525259.3.peg.2474
   MetaNetX MNXR95704

25. Allolithocholate exporter
   Allolithocholic acid [cytosol] + H+ [cytosol] ⇌ Allolithocholic acid [extracellular space] + H+ [extracellular space]
   Genes: 525259.3.1503.peg

26. Allatoin transport in via proton symport
   Allantoin [extracellular space] + H+ [extracellular space] ⇌ Allantoin [cytosol] + H+ [cytosol]
   Genes: 525259.3.peg.2496
   MetaNetX MNXR81660

27. arbutin transport via PEP:Pyr PTS
   Arbutin [extracellular space] + Phosphoenolpyruvate [cytosol] → Arbutin 6-phosphate [cytosol] + Pyruvate [cytosol]
   Genes: (525259.3.peg.1425 and 525259.3.peg.1650) or (525259.3.peg.1425 and 525259.3.peg.1650) or (525259.3.peg.1425 and 525259.3.peg.1650) or (525259.3.peg.1425 and 525259.3.peg.1663) or (525259.3.peg.1425 and 525259.3.peg.1663) or (525259.3.peg.1425 and 525259.3.peg.1663) or (525259.3.peg.1425 and 525259.3.peg.1681) or (525259.3.peg.1425 and 525259.3.peg.1681) or (525259.3.peg.1425 and 525259.3.peg.1681) or (525259.3.peg.1425 and 525259.3.peg.1710) or (525259.3.peg.1425 and 525259.3.peg.1710) or (525259.3.peg.1425 and 525259.3.peg.1710) or (525259.3.peg.1425 and 525259.3.peg.1846) or (525259.3.peg.1425 and 525259.3.peg.1846) or (525259.3.peg.1425 and 525259.3.peg.1846) or (525259.3.peg.1425 and 525259.3.peg.2018) or (525259.3.peg.1425 and 525259.3.peg.2018) or (525259.3.peg.1425 and 525259.3.peg.2018)
   MetaNetX MNXR27756

28. L-arabinose transport via ABC system, EC 3.6.3.17
   L-arabinose [extracellular space] + ATP [cytosol] + H2O [cytosol] → ADP [cytosol] + L-arabinose [cytosol] + H+ [cytosol] + phosphate [cytosol]
   Genes: 525259.3.peg.1109 or 525259.3.peg.872
   MetaNetX MNXR774

29. L-arginine transport via ABC system, EC 3.6.3.21
   L-arginine [extracellular space] + ATP [cytosol] + H2O [cytosol] → ADP [cytosol] + L-arginine [cytosol] + H+ [cytosol] + phosphate [cytosol]
   Genes: 525259.3.1786_30.peg
   MetaNetX MNXR785

30. Y+Lat2 Utilized Transport
   L-arginine [extracellular space] + Ornithine [cytosol] ⇌ L-arginine [cytosol] + Ornithine [extracellular space]
   Genes: 525259.3.1707.peg or 525259.3.2487.peg or 525259.3.912.peg
   MetaNetX MNXR30738

31. L-asparagine reversible transport via proton symport
   L-asparagine [extracellular space] + H+ [extracellular space] ⇌ L-asparagine [cytosol] + H+ [cytosol]
   MetaNetX MNXR849

32. arsenite transport via diffusion
   arsenite [extracellular space] ⇌ arsenite [cytosol]
   Genes: 525259.3.peg.2473
   MetaNetX MNXR854

33. Arsenate transport via permease
   arsenate [extracellular space] ⇌ arsenate [cytosol]
   Genes: 525259.3.peg.2473
   MetaNetX MNXR66725

34. L-aspartate reversible transport via proton symport
   L-aspartate [extracellular space] + H+ [extracellular space] ⇌ L-aspartate [cytosol] + H+ [cytosol]
   MetaNetX MNXR873

35. Transport of (R)-3-hydroxybutanoate [extraorganism-cytosol](passive)
   (R)-3-hydroxybutyrate [extracellular space] ⇌ (R)-3-hydroxybutyrate [cytosol]
   Genes: 525259.3.peg.1831 or 525259.3.peg.651
   MetaNetX MNXR29431

36. Bile acid transport, cholate
   Cholate [extracellular space] + H+ [extracellular space] ⇌ Cholate [cytosol] + H+ [cytosol]

37. Bile acid transport, chenodeoxycholate
   chenodeoxycholate [extracellular space] + H+ [extracellular space] ⇌ chenodeoxycholate [cytosol] + H+ [cytosol]

38. Bile acid transport, ursodeoxycholate
   Ursodiol [extracellular space] + H+ [extracellular space] ⇌ Ursodiol [cytosol] + H+ [cytosol]

39. Biotin transport via ABC system
   ATP [cytosol] + Biotin [extracellular space] + H2O [cytosol] → ADP [cytosol] + Biotin [cytosol] + H+ [cytosol] + phosphate [cytosol]
   Genes: 525259.3.1270_16.peg
   MetaNetX MNXR27598

40. butanesulfonate transport via ABC system
   ATP [cytosol] + butanesulfonate [extracellular space] + H2O [cytosol] → ADP [cytosol] + butanesulfonate [cytosol] + H+ [cytosol] + phosphate [cytosol]
   Genes: (525259.3.peg.1249 and 525259.3.peg.1250 and 525259.3.peg.1951 and 525259.3.peg.2869 and 525259.3.peg.2870 and 525259.3.peg.3604 and 525259.3.peg.974) or (525259.3.peg.1951 and 525259.3.peg.3604 and 525259.3.peg.974) or (525259.3.peg.2869 and 525259.3.peg.2870 and 525259.3.peg.3604) or (525259.3.peg.2869 and 525259.3.peg.3604 and 525259.3.peg.974)
   MetaNetX MNXR55116

41. Butyrate Transport via Proton Symport, Reversible
   Butyrate [extracellular space] + H+ [extracellular space] ⇌ Butyrate [cytosol] + H+ [cytosol]
   MetaNetX MNXR96353

42. Balsalazide transport via proton symport
   Balsalazide [extracellular space] + H+ [extracellular space] ⇌ Balsalazide [cytosol] + H+ [cytosol]

43. calcium transport via ABC system, EC 3.6.3, 3.6.3.8
   ATP [cytosol] + calcium(2+) [extracellular space] + H2O [cytosol] → ADP [cytosol] + calcium(2+) [cytosol] + H+ [cytosol] + phosphate [cytosol]
   MetaNetX MNXR1035

44. Cob(1)alamin transport via ABC system, EC 3.6.3.33
   ATP [cytosol] + Cob(I)alamin [extracellular space] + H2O [cytosol] → ADP [cytosol] + Cob(I)alamin [cytosol] + H+ [cytosol] + phosphate [cytosol]
   Genes: 525259.3.peg.1241 and 525259.3.peg.1242 and 525259.3.peg.1243
   MetaNetX MNXR81871

45. Cob(II)alamin transport via ABC system
   ATP [cytosol] + Cob(II)alamin [extracellular space] + H2O [cytosol] → ADP [cytosol] + Cob(II)alamin [cytosol] + H+ [cytosol] + phosphate [cytosol]
   Genes: 525259.3.peg.1241 and 525259.3.peg.1242 and 525259.3.peg.1243
   MetaNetX MNXR79901

46. cadmium transport out via ABC system, EC 3.6.3.3, 3.6.3.46
   ATP [cytosol] + Cadmium [cytosol] + H2O [cytosol] → ADP [cytosol] + Cadmium [extracellular space] + H+ [cytosol] + phosphate [cytosol]
   Genes: 525259.3.peg.2416
   MetaNetX MNXR19981

47. cellobiose transport via PEPPyr PTS
   cellobiose [extracellular space] + Phosphoenolpyruvate [cytosol] → 6-Phospho-beta-D-glucosyl-(1,4)-D-glucose [cytosol] + Pyruvate [cytosol]
   Genes: 525259.3.peg.1194 or (525259.3.peg.1297 and 525259.3.peg.1298 and 525259.3.peg.1301) or (525259.3.peg.1891 and 525259.3.peg.1892) or 525259.3.peg.3005 or (525259.3.peg.3071 and 525259.3.peg.3073 and 525259.3.peg.3074 and 525259.3.peg.3076) or (525259.3.peg.3204 and 525259.3.peg.3205 and 525259.3.peg.3206 and 525259.3.peg.3476)
   MetaNetX MNXR66727

48. L-cysteinylglycine transport via ABC system
   ATP [cytosol] + L-cysteinylglycine [extracellular space] + H2O [cytosol] → ADP [cytosol] + L-cysteinylglycine [cytosol] + H+ [cytosol] + phosphate [cytosol]
   Genes: (525259.3.peg.1884 and 525259.3.peg.1885 and 525259.3.peg.1886 and 525259.3.peg.1887) or (525259.3.peg.657 and 525259.3.peg.659 and 525259.3.peg.660 and 525259.3.peg.661)
   MetaNetX MNXR1130

49. methanethiol diffusion
   Methanethiol [cytosol] ⇌ Methanethiol [extracellular space]

50. CO2 Transporter via Diffusion
   CO2 [extracellular space] ⇌ CO2 [cytosol]
   MetaNetX MNXR96810

51. chromate transport out via proton antiport
   chromate [cytosol] + H+ [extracellular space] ⇌ chromate [extracellular space] + H+ [cytosol]
   Genes: 525259.3.peg.1487
   MetaNetX MNXR79905

52. cytosine transport in via proton symport
   cytosine [extracellular space] + H+ [extracellular space] → cytosine [cytosol] + H+ [cytosol]
   Genes: 525259.3.peg.1440 or 525259.3.peg.2496

53. L-cysteine reversible transport via proton symport
   L-cysteine [extracellular space] + H+ [extracellular space] ⇌ L-cysteine [cytosol] + H+ [cytosol]

54. Cobalt transport via ABC system
   ATP [cytosol] + Co2+ [extracellular space] + H2O [cytosol] → ADP [cytosol] + Co2+ [cytosol] + H+ [cytosol] + phosphate [cytosol]
   MetaNetX MNXR82019

55. D-Alanine Transport via Proton Symport
   D-alanine [extracellular space] + H+ [extracellular space] ⇌ D-alanine [cytosol] + H+ [cytosol]
   Genes: 525259.3.peg.2474
   MetaNetX MNXR97135

56. Deoxycholate exporter
   deoxycholic acid [cytosol] + H+ [cytosol] ⇌ deoxycholic acid [extracellular space] + H+ [extracellular space]
   Genes: 525259.3.1503.peg

57. 2-dehydro-3-deoxy-D-gluconate transport via proton symport, reversible
   2-Dehydro-3-deoxy-D-gluconate [extracellular space] + H+ [extracellular space] ⇌ 2-Dehydro-3-deoxy-D-gluconate [cytosol] + H+ [cytosol]
   Genes: 525259.3.peg.1236 or 525259.3.peg.1311
   MetaNetX MNXR1483

58. Gemcitabine (2,2-difluorodeoxycytidine) Purine nucleoside ABC transporter
   ATP [cytosol] + Gemcitabine [extracellular space] + H2O [cytosol] → ADP [cytosol] + Gemcitabine [cytosol] + H+ [cytosol] + phosphate [cytosol]

59. 2,2-Difluorodeoxyuridine export
   2,2-Difluorodeoxyuridine [cytosol] → 2,2-Difluorodeoxyuridine [extracellular space]

60. 5,6-Dihydro 5-Fluoro Uracil Transport via Faciliated Diffusion
   5,6-Dihydro-5-fluorouracil [extracellular space] ⇌ 5,6-Dihydro-5-fluorouracil [cytosol]
   Genes: 525259.3.1609.peg

61. Deoxyribose transport via ABC system
   ATP [cytosol] + 2-deoxy-D-ribose [extracellular space] + H2O [cytosol] → ADP [cytosol] + 2-deoxy-D-ribose [cytosol] + H+ [cytosol] + phosphate [cytosol]
   Genes: 525259.3.peg.3340 and 525259.3.peg.3341 and 525259.3.peg.3342
   MetaNetX MNXR53371

62. D-Lactate Transport via Proton Symport
   H+ [extracellular space] + D-lactate [extracellular space] ⇌ H+ [cytosol] + D-lactate [cytosol]
   MetaNetX MNXR97838

63. Ethanolamine transport in via proton symport
   Ethanolamine [extracellular space] + H+ [extracellular space] → Ethanolamine [cytosol] + H+ [cytosol]
   Genes: 525259.3.peg.1777 or 525259.3.peg.333
   MetaNetX MNXR1925

64. ethanesulfonate transport via ABC system
   ATP [cytosol] + ethanesulfonate [extracellular space] + H2O [cytosol] → ADP [cytosol] + ethanesulfonate [cytosol] + H+ [cytosol] + phosphate [cytosol]
   Genes: (525259.3.peg.1249 and 525259.3.peg.1250 and 525259.3.peg.1951 and 525259.3.peg.2869 and 525259.3.peg.2870 and 525259.3.peg.3604 and 525259.3.peg.974) or (525259.3.peg.1951 and 525259.3.peg.3604 and 525259.3.peg.974) or (525259.3.peg.2869 and 525259.3.peg.2870 and 525259.3.peg.3604) or (525259.3.peg.2869 and 525259.3.peg.3604 and 525259.3.peg.974)
   MetaNetX MNXR68817

65. ethanol reversible transport via proton symport
   Ethanol [extracellular space] + H+ [extracellular space] ⇌ Ethanol [cytosol] + H+ [cytosol]

66. iron (II) transport via ABC system
   ATP [cytosol] + Fe2+ [extracellular space] + H2O [cytosol] → ADP [cytosol] + Fe2+ [cytosol] + H+ [cytosol] + phosphate [cytosol]
   Genes: 525259.3.peg.1515 or 525259.3.peg.2867 or 525259.3.peg.2910
   MetaNetX MNXR2211

67. iron (III) transport via ABC system, EC 3.6.3.30
   ATP [cytosol] + Fe3+ [extracellular space] + H2O [cytosol] → ADP [cytosol] + Fe3+ [cytosol] + H+ [cytosol] + phosphate [cytosol]
   MetaNetX MNXR2227

68. Ferrichrome transport via ABC module
   ATP [cytosol] + Ferrichrome [extracellular space] + H2O [cytosol] → ADP [cytosol] + Ferrichrome [cytosol] + H+ [cytosol] + phosphate [cytosol]
   Genes: 525259.3.peg.2426 and 525259.3.peg.2427 and 525259.3.peg.2428 and 525259.3.peg.2429
   MetaNetX MNXR2233

69. Folate Transport by ABCa11
   ATP [cytosol] + Folate [cytosol] + H2O [cytosol] → ADP [cytosol] + Folate [extracellular space] + H+ [cytosol] + phosphate [cytosol]
   Genes: 525259.3.3358_26.peg or 525259.3.3359_27.peg or 525259.3.3360_27.peg

70. formate transport via diffusion
   Formate [extracellular space] ⇌ Formate [cytosol]

71. D-fructose transport via PEP:Pyr PTS
   D-Fructose [extracellular space] + Phosphoenolpyruvate [cytosol] → D-Fructose 1-phosphate [cytosol] + Pyruvate [cytosol]
   Genes: (525259.3.peg.1060 and 525259.3.peg.1425) or (525259.3.peg.1060 and 525259.3.peg.1425) or (525259.3.peg.1060 and 525259.3.peg.1425) or (525259.3.peg.1225 and 525259.3.peg.1226 and 525259.3.peg.1425) or (525259.3.peg.1425 and 525259.3.peg.1658) or (525259.3.peg.1425 and 525259.3.peg.1658) or (525259.3.peg.1425 and 525259.3.peg.1658) or (525259.3.peg.1425 and 525259.3.peg.3272 and 525259.3.peg.3273 and 525259.3.peg.3274) or (525259.3.peg.1425 and 525259.3.peg.763) or (525259.3.peg.1425 and 525259.3.peg.763) or (525259.3.peg.1425 and 525259.3.peg.763) or (525259.3.peg.1425 and 525259.3.peg.838)
   MetaNetX MNXR82881

72. Galactitol transport via PEP:Pyr PTS
   galactitol [extracellular space] + Phosphoenolpyruvate [cytosol] → Galactitol 1-phosphate [cytosol] + Pyruvate [cytosol]
   Genes: (525259.3.peg.1012 and 525259.3.peg.1013 and 525259.3.peg.1014 and 525259.3.peg.1425) or (525259.3.peg.1047 and 525259.3.peg.1048 and 525259.3.peg.1049 and 525259.3.peg.1425) or (525259.3.peg.1425 and 525259.3.peg.2385 and 525259.3.peg.3421 and 525259.3.peg.3422 and 525259.3.peg.3423)
   MetaNetX MNXR2532

73. D-galactose transport via ABC system, EC 3.6.3.17
   ATP [cytosol] + D-Galactose [extracellular space] + H2O [cytosol] → ADP [cytosol] + D-Galactose [cytosol] + H+ [cytosol] + phosphate [cytosol]
   MetaNetX MNXR50923

74. D-glucose transport via ABC system, EC 3.6.3.17
   ATP [cytosol] + D-glucose [extracellular space] + H2O [cytosol] → ADP [cytosol] + D-glucose [cytosol] + H+ [cytosol] + phosphate [cytosol]
   Genes: 525259.3.peg.1109 or 525259.3.peg.872
   MetaNetX MNXR93922

75. D-glucose transport via PEP:Pyr PTS
   D-glucose [extracellular space] + Phosphoenolpyruvate [cytosol] → D-Glucose 6-phosphate [cytosol] + Pyruvate [cytosol]
   Genes: (525259.3.peg.1182 and 525259.3.peg.1185 and 525259.3.peg.1425 and 525259.3.peg.664) or (525259.3.peg.1425 and 525259.3.peg.1695 and 525259.3.peg.664) or (525259.3.peg.1425 and 525259.3.peg.664 and 525259.3.peg.814 and 525259.3.peg.816) or (525259.3.peg.1695 and 525259.3.peg.664)
   MetaNetX MNXR93928

76. L-glutamate transport via proton symport, reversible
   L-glutamate [extracellular space] + H+ [extracellular space] ⇌ L-glutamate [cytosol] + H+ [cytosol]
   Genes: 525259.3.peg.637
   MetaNetX MNXR31615

77. Glycyl-L-asparagine transport via ABC system
   ATP [cytosol] + Glycyl-L-asparagine [extracellular space] + H2O [cytosol] → ADP [cytosol] + Glycyl-L-asparagine [cytosol] + H+ [cytosol] + phosphate [cytosol]
   Genes: (525259.3.peg.1884 and 525259.3.peg.1885 and 525259.3.peg.1886 and 525259.3.peg.1887) or (525259.3.peg.657 and 525259.3.peg.659 and 525259.3.peg.660 and 525259.3.peg.661)
   MetaNetX MNXR66738

78. Glycyl-L-aspartate transport via ABC system
   ATP [cytosol] + Glycyl-L-aspartate [extracellular space] + H2O [cytosol] → ADP [cytosol] + Glycyl-L-aspartate [cytosol] + H+ [cytosol] + phosphate [cytosol]
   Genes: (525259.3.peg.1884 and 525259.3.peg.1885 and 525259.3.peg.1886 and 525259.3.peg.1887) or (525259.3.peg.657 and 525259.3.peg.659 and 525259.3.peg.660 and 525259.3.peg.661)
   MetaNetX MNXR66732

79. Glycine betaine transport via ABC system
   ATP [cytosol] + glycine betaine [extracellular space] + H2O [cytosol] → ADP [cytosol] + glycine betaine [cytosol] + H+ [cytosol] + phosphate [cytosol]
   Genes: 525259.3.peg.1575 or 525259.3.peg.1928
   MetaNetX MNXR2744

80. Glycine betaine transport via proton symport, reversible
   glycine betaine [extracellular space] + H+ [extracellular space] ⇌ glycine betaine [cytosol] + H+ [cytosol]
   MetaNetX MNXR2745

81. sn-Glycerol 3-phosphate transport via ABC system, EC 3.6.3.20
   ATP [cytosol] + Glycerol 3-phosphate [extracellular space] + H2O [cytosol] → ADP [cytosol] + Glycerol 3-phosphate [cytosol] + H+ [cytosol] + phosphate [cytosol]
   Genes: (525259.3.peg.1111 and 525259.3.peg.1112) or 525259.3.peg.1782
   MetaNetX MNXR2750

82. Gly-Cys ABC transporter
   ATP [cytosol] + Gly-Cys [extracellular space] + H2O [cytosol] → ADP [cytosol] + Gly-Cys [cytosol] + H+ [cytosol] + phosphate [cytosol]
   Genes: (525259.3.peg.1884 and 525259.3.peg.1885 and 525259.3.peg.1886 and 525259.3.peg.1887) or (525259.3.peg.657 and 525259.3.peg.659 and 525259.3.peg.660 and 525259.3.peg.661)
   MetaNetX MNXR29608

83. Glycyl-L-glutamine transport via ABC system
   ATP [cytosol] + Glycyl-L-glutamine [extracellular space] + H2O [cytosol] → ADP [cytosol] + Glycyl-L-glutamine [cytosol] + H+ [cytosol] + phosphate [cytosol]
   Genes: (525259.3.peg.1884 and 525259.3.peg.1885 and 525259.3.peg.1886 and 525259.3.peg.1887) or (525259.3.peg.657 and 525259.3.peg.659 and 525259.3.peg.660 and 525259.3.peg.661)
   MetaNetX MNXR66739

84. Glycyl-L-glutamate transport via ABC system
   ATP [cytosol] + Glycyl-L-glutamate [extracellular space] + H2O [cytosol] → ADP [cytosol] + Glycyl-L-glutamate [cytosol] + H+ [cytosol] + phosphate [cytosol]
   Genes: (525259.3.peg.1884 and 525259.3.peg.1885 and 525259.3.peg.1886 and 525259.3.peg.1887) or (525259.3.peg.657 and 525259.3.peg.659 and 525259.3.peg.660 and 525259.3.peg.661)
   MetaNetX MNXR66729

85. Transport of Glycylleucine by the Apical Pept1 Amino Acid Transporters
   Glycylleucine [extracellular space] + H+ [extracellular space] → Glycylleucine [cytosol] + H+ [cytosol]
   Genes: (525259.3.peg.1884 and 525259.3.peg.1885 and 525259.3.peg.1886 and 525259.3.peg.1887) or (525259.3.peg.657 and 525259.3.peg.659 and 525259.3.peg.660 and 525259.3.peg.661)
   MetaNetX MNXR100350

86. Glycyl-L-methionine transport via ABC system
   ATP [cytosol] + Glycyl-L-methionine [extracellular space] + H2O [cytosol] → ADP [cytosol] + Glycyl-L-methionine [cytosol] + H+ [cytosol] + phosphate [cytosol]
   Genes: (525259.3.peg.1884 and 525259.3.peg.1885 and 525259.3.peg.1886 and 525259.3.peg.1887) or (525259.3.peg.657 and 525259.3.peg.659 and 525259.3.peg.660 and 525259.3.peg.661)
   MetaNetX MNXR66730

87. Glycyl-L-phenylalanine transport via ABC system
   ATP [cytosol] + Glycylphenylalanine [extracellular space] + H2O [cytosol] → ADP [cytosol] + Glycylphenylalanine [cytosol] + H+ [cytosol] + phosphate [cytosol]
   Genes: (525259.3.peg.1884 and 525259.3.peg.1885 and 525259.3.peg.1886 and 525259.3.peg.1887) or (525259.3.peg.657 and 525259.3.peg.659 and 525259.3.peg.660 and 525259.3.peg.661)
   MetaNetX MNXR29610

88. Glycyl-L-proline transport via ABC system
   ATP [cytosol] + Glycylproline [extracellular space] + H2O [cytosol] → ADP [cytosol] + Glycylproline [cytosol] + H+ [cytosol] + phosphate [cytosol]
   Genes: (525259.3.peg.1884 and 525259.3.peg.1885 and 525259.3.peg.1886 and 525259.3.peg.1887) or (525259.3.peg.657 and 525259.3.peg.659 and 525259.3.peg.660 and 525259.3.peg.661)
   MetaNetX MNXR27780

89. Glycyl-L-tyrosine transport via ABC system
   ATP [cytosol] + Glycyl-L-tyrosine [extracellular space] + H2O [cytosol] → ADP [cytosol] + Glycyl-L-tyrosine [cytosol] + H+ [cytosol] + phosphate [cytosol]
   Genes: (525259.3.peg.1884 and 525259.3.peg.1885 and 525259.3.peg.1886 and 525259.3.peg.1887) or (525259.3.peg.657 and 525259.3.peg.659 and 525259.3.peg.660 and 525259.3.peg.661)
   MetaNetX MNXR29611

90. Glycine Reversible Transport via Proton Symport
   Glycine [extracellular space] + H+ [extracellular space] ⇌ Glycine [cytosol] + H+ [cytosol]
   MetaNetX MNXR100368

91. H2O Transport via Diffusion
   H2O [extracellular space] ⇌ H2O [cytosol]
   MetaNetX MNXR98641

92. hydrogen transport
   Hydrogen [cytosol] ⇌ Hydrogen [extracellular space]
   MetaNetX MNXR69200

93. hexanesulfonate transport via ABC system
   ATP [cytosol] + H2O [cytosol] + hexanesulfonate [extracellular space] → ADP [cytosol] + H+ [cytosol] + hexanesulfonate [cytosol] + phosphate [cytosol]
   Genes: (525259.3.peg.1249 and 525259.3.peg.1250 and 525259.3.peg.1951 and 525259.3.peg.2869 and 525259.3.peg.2870 and 525259.3.peg.3604 and 525259.3.peg.974) or (525259.3.peg.1951 and 525259.3.peg.3604 and 525259.3.peg.974) or (525259.3.peg.2869 and 525259.3.peg.2870 and 525259.3.peg.3604) or (525259.3.peg.2869 and 525259.3.peg.3604 and 525259.3.peg.974)
   MetaNetX MNXR79916